One subsystem of EMBL GEMs Clostridium polysaccharolyticum DSM 1801, a genome-scale metabolic model of Clostridium polysaccharolyticum DSM 1801: 10 reactions and 4 genes.
The model file names no subsystems; reactions are grouped by the subsystem or pathway that their identifiers have in BiGG, VMH, KEGG or MetaCyc, so a group may be only a fragment of its pathway.

1. FASm220
   3 H+ + (S)-Methylmalonyl-CoA + 2 NADPH + Arachidic acid → CO2 + CoA + H2O + 2 NADP+ + Methyl behenic acid  (cytosol)
   Genes: WP_092478635.1

2. FASm240
   3 H+ + (S)-Methylmalonyl-CoA + 2 NADPH + Methyl behenic acid → CO2 + CoA + H2O + 2 NADP+ + Dimethyl lignoceric acid  (cytosol)
   Genes: WP_092478635.1

3. FASm260
   3 H+ + (S)-Methylmalonyl-CoA + 2 NADPH + Dimethyl lignoceric acid → CO2 + CoA + H2O + 2 NADP+ + Tri-methyl hexacosanoate  (cytosol)
   Genes: WP_092478635.1

4. FASm280
   3 H+ + (S)-Methylmalonyl-CoA + 2 NADPH + Tri-methyl hexacosanoate → CO2 + CoA + H2O + 2 NADP+ + Tetra-methyl octacosanoate  (cytosol)
   Genes: WP_092478635.1

5. PDIMAS
   2 H+ + 2 Tetra-methyl octacosanoate + Phthiocerol A → 2 H2O + Phthiocerol dimycocerosate A (Mtb)  (cytosol)

6. ARACHTA
   Acyl carrier protein + Arachidyl coenzyme A ⇌ CoA + Eicosanoyl-ACP (n-C20:0)  (cytosol)

7. PREPTHS
   14 H+ + 2 Malonyl-CoA + 2 (S)-Methylmalonyl-CoA + 10 NADPH + Eicosanoyl-ACP (n-C20:0) → 2 CO2 + 4 CoA + 5 H2O + 10 NADP+ + Phthiocerol precursor bound ACP  (cytosol)
   Genes: WP_092475847.1 and WP_092478635.1 and WP_092478636.1

8. PREPHACPH
   H2O + Phthiocerol precursor bound ACP → Acyl carrier protein + H+ + Phthiocerol precursor  (cytosol)
   Genes: WP_092478446.1

9. PHTHDLS
   H+ + Phthiocerol precursor → CO2 + Phthiodolone  (cytosol)

10. PHTHS
   S-Adenosyl-L-methionine + NADPH + Phthiodolone → S-Adenosyl-L-homocysteine + NADP+ + Phthiocerol A  (cytosol)

Genes: WP_092478635.1, WP_092478446.1, WP_092475847.1, WP_092478636.1

Subsystem: Membrane Metabolism